AGORA2 Tyzzerella nov ERR171258: Alanine and aspartate metabolism
Organism: Tyzzerella nov ERR171258
7 reactions and 10 genes.

reaction | equation | compartment | EC | gene rule | PMID
ALAR: Alanine Racemase | L-alanine ⇌ D-alanine | cytosol | 5.1.1.1 | ERR171258.contigs.RAST.CDS.2307 | -
ALAALA: D-alanine--D-alanine ligase (EC 6.3.2.4) | 2 D-alanine + ATP → ADP + D-Alanyl-D-alanine + H+ + phosphate | cytosol | 6.3.2.4 | - | -
ARGSS: Argininosuccinate Synthase | L-aspartate + ATP + L-citrulline → AMP + N(omega)-(L-Arginino)succinate + H+ + Diphosphate | cytosol | 6.3.4.5 | ERR171258.contigs.RAST.CDS.2541 | -
ARGSL: Argininosuccinate Lyase | N(omega)-(L-Arginino)succinate ⇌ L-arginine + Fumarate | cytosol | 4.3.2.1 | ERR171258.contigs.RAST.CDS.1321 | -
ASNS1: Asparagine Synthase (Glutamine-Hydrolysing) | L-aspartate + ATP + L-glutamine + H2O → AMP + L-asparagine + L-glutamate + H+ + Diphosphate | cytosol | 6.3.5.4 | ERR171258.contigs.RAST.CDS.1828 or ERR171258.contigs.RAST.CDS.901 or ERR171258.contigs.RAST.CDS.1754 or ERR171258.contigs.RAST.CDS.2266 | -
ASPTA: Aspartate Transaminase | 2-Oxoglutarate + L-aspartate ⇌ L-glutamate + Oxaloacetate | cytosol | 2.6.1.1 | ERR171258.contigs.RAST.CDS.2233 or ERR171258.contigs.RAST.CDS.2155 | -
ASNS2: asparagine synthetase | L-aspartate + ATP + Ammonium → AMP + L-asparagine + H+ + Diphosphate | cytosol | 6.3.1.1 | ERR171258.contigs.RAST.CDS.2478 | -

Genes: ERR171258.contigs.RAST.CDS.2307, ERR171258.contigs.RAST.CDS.1321, ERR171258.contigs.RAST.CDS.2541, ERR171258.contigs.RAST.CDS.1828, ERR171258.contigs.RAST.CDS.901, ERR171258.contigs.RAST.CDS.1754, ERR171258.contigs.RAST.CDS.2266, ERR171258.contigs.RAST.CDS.2478, ERR171258.contigs.RAST.CDS.2233, ERR171258.contigs.RAST.CDS.2155